AGORA2 Streptococcus agalactiae GB00663: Miscellaneous
Organism: Streptococcus agalactiae GB00663
10 reactions and 17 genes.

1. D-Glyceraldehyde 3-phosphate phosphatase (GLYALDPP)
   L-arginine + Glyceraldehyde 3-phosphate <-> proton + L-N2-(2-Carboxyethyl)arginine + hydrogenphosphate  (cytosol)
   Genes: SAG0338_RS113505 or SAG0338_RS113620 or murA or WP_001226242.1

2. Carboxylic Acid Dissociation (H2CO3D), EC 4.2.1.1
   Carbon dioxide + Water <-> proton + Bicarbonate  (cytosol)
   Genes: SAG0338_RS118990 or (WP_000214742.1 or QOR44_RS02155)

3. Peptidylproline Cis-Trans-Isomerase (HMR_9492), EC 5.2.1.8
   Peptidylproline-(Omega=0) <-> Peptidylproline-(Omega=180)  (cytosol)
   Genes: WP_000933071.1

4. S-Adenosyl-L-Methionine:tRNA Guanine N7-Methyltransferase; (HMR_9520), EC 2.1.1.33
   tRNA-Containing-N7-Methylguanine + S-Adenosyl-L-homocysteine + proton <-> tRNA-Guanine + S-Adenosyl-L-methionine  (cytosol)
   Genes: WP_000932323.1 or WP_000670052.1 or WP_000452018.1 or WP_001049189.1

5. alcohol:NAD+ oxidoreductase (OHNADOR)
   2-Hydroxymethylnaphthalene + Nicotinamide adenine dinucleotide <-> 2-Naphthaldehyde + proton + Nicotinamide adenine dinucleotide - reduced  (cytosol)
   Genes: QOR44_RS07990 or SAG0338_RS117135 or SAG0338_RS119615 or SAG0338_RS119610

6. alcohol:NAD+ oxidoreductase (OHOR)
   1-Hydroxymethylnaphthalene + Nicotinamide adenine dinucleotide <-> 1-Naphthaldehyde + proton + Nicotinamide adenine dinucleotide - reduced  (cytosol)
   Genes: SAG0338_RS119610 or QOR44_RS07990 or SAG0338_RS117135 or SAG0338_RS119615

7. primary_alcohol:NAD+ oxidoreductase (POHNADOR)
   Primary alcohol + Nicotinamide adenine dinucleotide <-> Aldehyde + proton + Nicotinamide adenine dinucleotide - reduced  (cytosol)
   Genes: QOR44_RS07990 or SAG0338_RS119615 or SAG0338_RS117135 or SAG0338_RS119610

8. Secondary_alcohol:NAD+ oxidoreductase (SOHOR)
   Secondary alcohol + Nicotinamide adenine dinucleotide <-> proton + Ketone + Nicotinamide adenine dinucleotide - reduced  (cytosol)
   Genes: QOR44_RS07990 or SAG0338_RS119615 or SAG0338_RS117135 or SAG0338_RS119610

9. CTP:D-Tagatose 6-Phosphate 1-Phosphotransferase (r0610)
   D-tagatofuranose 6-phosphate(2-) + CTP <-> D-tagatofuranose 1,6-bisphosphate(4-) + CDP + proton  (cytosol)
   Genes: SAG0338_RS117295

10. ITP:D-Tagatose 6-Phosphate 1-Phosphotransferase (r0611)
   D-tagatofuranose 6-phosphate(2-) + ITP(3-) <-> D-tagatofuranose 1,6-bisphosphate(4-) + proton + IDP(3-)  (cytosol)
   Genes: SAG0338_RS117295